Cardiolipin Biosynthesis CL(i-13:0/17:0/18:0/i-20:0) (SMP0224862)

Organism: Homo sapiens
Category: Metabolite Pathway / Metabolic

Description
Cardiolipin (CL) is an important component of the inner mitochondrial membrane where it constitutes about 20% of the total lipid composition. It is essential for the optimal function of numerous enzymes that are involved in mitochondrial energy metabolism (Wikipedia). Cardiolipin biosynthesis occurs mainly in the mitochondria, but there also exists an alternative synthesis route for CDP-diacylglycerol that takes place in the endoplasmic reticulum. This second route may supplement this pathway. All membrane-localized enzymes are coloured dark green in the image. First, dihydroxyacetone phosphate (or glycerone phosphate) from glycolysis is used by the cytosolic enzyme glycerol-3-phosphate dehydrogenase [NAD(+)] to synthesize sn-glycerol 3-phosphate. Second, the mitochondrial outer membrane enzyme glycerol-3-phosphate acyltransferase esterifies an acyl-group to the sn-1 position of sn-glycerol 3-phosphate to form 1-acyl-sn-glycerol 3-phosphate (lysophosphatidic acid or LPA). Third, the enzyme 1-acyl-sn-glycerol-3-phosphate acyltransferase converts LPA into phosphatidic acid (PA or 1,2-diacyl-sn-glycerol 3-phosphate) by esterifying an acyl-group to the sn-2 position of the glycerol backbone. PA is then transferred to the inner mitochondrial membrane to continue cardiolipin synthesis. Fourth, magnesium-dependent phosphatidate cytidylyltransferase catalyzes the conversion of PA into CDP-diacylglycerol. Fifth, CDP-diacylglycerol--glycerol-3-phosphate 3-phosphatidyltransferase synthesizes phosphatidylglycerophosphate (PGP). Sixth, phosphatidylglycerophosphatase and protein-tyrosine phosphatase dephosphorylates PGP to form phosphatidylglycerol (PG). Last, cardiolipin synthase catalyzes the synthesis of cardiolipin by transferring a phosphatidyl group from a second CDP-diacylglycerol to PG. It requires a divalent metal cation cofactor.

References
PMID 16678169, PMID 21173190, PMID 22409430, PMID 18238778, PMID 16460752, PMID 24549054, PMID 7772607, PMID 14702039, PMID 17974005